Reactions with no subsystem in an organism or community that the file does not name (part 67 of 162)
Subsystem of consensus_com (YunliEricHsieh/IMIC), a genome-scale metabolic model of an organism or community that the file does not name. It holds 46886 reactions and 11786 genes.

17515. MNXR191861_c6
   MNXM729383 + MNXM727871 → 2 MNXM490899 + MNXM1108062  (cytosol_6)
   Genes: HLX48_RS13780

17516. MNXR145126_c6
   2 MNXM490899 + MNXM729075 → MNXM729383 + MNXM741333  (cytosol_6)
   Genes: HLX48_RS03035 or HLX48_RS07145

17517. MNXR145133_c6
   MNXM729383 + MNXM727373 → 2 MNXM490899 + MNXM727363  (cytosol_6)

17518. MNXR145135_c6
   MNXM1105732 + MNXM490899 → MNXM683 + MNXM1105815  (cytosol_6)
   Genes: HLX48_RS02645

17519. MNXR152170_c6
   MNXM1105815 → MNXM1105732 + MNXM722719  (cytosol_6)

17520. MNXR105217_c6
   MNXM1105732 + MNXM732866 → MNXM23 + MNXM199  (cytosol_6)
   Genes: HLX48_RS08750 or HLX48_RS09450

17521. MNXR105183_c6
   H2O + MNXM8 + MNXM199 → MNXM1 + MNXM729302 + MNXM10 + MNXM732866  (cytosol_6)
   Genes: HLX48_RS08310

17522. MNXR101872_c6
   MNXM1 + MNXM10 + MNXM232 → MNXM8 + MNXM191  (cytosol_6)
   Genes: HLX48_RS02260 or HLX48_RS05520 or HLX48_RS05800 or HLX48_RS07230

17523. MNXR95191_c6
   H2O + MNXM8 + MNXM422 → 2 MNXM1 + MNXM10 + MNXM192  (cytosol_6)
   Genes: HLX48_RS01630 or HLX48_RS04010 or HLX48_RS04220 or HLX48_RS06090 or HLX48_RS08850

17524. MNXR101876_c6
   MNXM1 + MNXM10 + MNXM2178 → MNXM8 + MNXM558  (cytosol_6)
   Genes: HLX48_RS05520 or HLX48_RS05800 or HLX48_RS07215 or HLX48_RS07230

17525. MNXR190670_c6
   MNXM1102072 + MNXM558 → MNXM1 + MNXM1102167 + MNXM223  (cytosol_6)
   Genes: HLX48_RS10180

17526. MNXR190611_c6
   H2O + MNXM1102167 → MNXM1105760 + MNXM123  (cytosol_6)
   Genes: HLX48_RS11360

17527. MNXR190591_c6
   H2O + MNXM1105760 → MNXM168 + MNXM1108051  (cytosol_6)
   Genes: HLX48_RS08300

17528. MNXR152916_c6_r
   MNXM168 + MNXM731818 → H2O + MNXM1102167  (cytosol_6)
   Genes: HLX48_RS06915

17529. MNXR152916_c6
   H2O + MNXM1102167 → MNXM168 + MNXM731818  (cytosol_6)
   Genes: HLX48_RS06915

17530. MNXR191995_c6_r
   MNXM168 + MNXM729972 → H2O + MNXM1101977  (cytosol_6)
   Genes: HLX48_RS06915

17531. MNXR191995_c6
   H2O + MNXM1101977 → MNXM168 + MNXM729972  (cytosol_6)
   Genes: HLX48_RS06915

17532. MNXR192383_c6_r
   MNXM168 + MNXM1108220 → H2O + MNXM1103313  (cytosol_6)
   Genes: HLX48_RS06915

17533. MNXR152703_c6
   H2O + MNXM1103313 → MNXM168 + MNXM736134  (cytosol_6)
   Genes: HLX48_RS06915

17534. MNXR152705_c6_r
   MNXM168 + MNXM736136 → H2O + MNXM1103313  (cytosol_6)
   Genes: HLX48_RS06915

17535. MNXR192383_c6
   H2O + MNXM1103313 → MNXM168 + MNXM1108220  (cytosol_6)
   Genes: HLX48_RS06915

17536. MNXR173173_c6_r
   MNXM168 + MNXM3548 → H2O + MNXM1105760  (cytosol_6)
   Genes: HLX48_RS06915

17537. MNXR133777_c6
   MNXM9 + MNXM1105760 → MNXM168 + MNXM1103205  (cytosol_6)
   Genes: HLX48_RS02685

17538. MNXR189820_c6
   MNXM1103205 → MNXM1104056  (cytosol_6)
   Genes: HLX48_RS12500

17539. MNXR104868_c6
   MNXM1104056 + MNXM186 → MNXM739945 + MNXM733314  (cytosol_6)
   Genes: HLX48_RS11375

17540. MNXR145949_c6
   MNXM3 + MNXM733314 → MNXM1 + MNXM40333 + MNXM507505  (cytosol_6)
   Genes: HLX48_RS01185

17541. MNXR96324_c6
   4 MNXM1 + MNXM727276 + MNXM726805 → MNXM1104774 + MNXM732898  (cytosol_6)

17542. MNXR190716_c6
   MNXM1104774 + MNXM739527 → MNXM1 + MNXM727276 + MNXM1756  (cytosol_6)
   Genes: HLX48_RS13670 or HLX48_RS13675

17543. MNXR104239_c6
   2 H2O + 2 MNXM1 + MNXM1756 → 2 MNXM729302 + MNXM13 + MNXM1152  (cytosol_6)
   Genes: HLX48_RS13660 or HLX48_RS14120

17544. MNXR104477_c6
   MNXM20 + MNXM1152 → MNXM741173 + MNXM1763  (cytosol_6)
   Genes: HLX48_RS13680

17545. MNXR104368_c6
   H2O + MNXM8 + MNXM1763 → 2 MNXM1 + MNXM10 + MNXM1757  (cytosol_6)
   Genes: HLX48_RS13665

17546. MNXR101879_c6
   MNXM1 + MNXM10 + MNXM732620 → 2 H2O + MNXM8  (cytosol_6)
   Genes: HLX48_RS09670 and HLX48_RS09675

17547. MNXR152814_c6
   MNXM8 + MNXM1093479 → MNXM1 + MNXM10 + MNXM1106007  (cytosol_6)
   Genes: HLX48_RS04815

17548. MNXR192001_c6
   MNXM10 + 2 MNXM735438 + 2 MNXM1107902 → MNXM1 + MNXM8 + 2 MNXM732398  (cytosol_6)
   Genes: HLX48_RS02885

17549. MNXR96347_c6
   H2O + 2 MNXM1 + MNXM802 → MNXM729302 + MNXM13 + MNXM144  (cytosol_6)
   Genes: HLX48_RS01825

17550. MNXR111692_c6_r
   MNXM10 + MNXM13 + MNXM4363 → MNXM8 + MNXM6879  (cytosol_6)
   Genes: HLX48_RS07115

17551. MNXR111692_c6
   MNXM8 + MNXM6879 → MNXM10 + MNXM13 + MNXM4363  (cytosol_6)
   Genes: HLX48_RS07115

17552. MNXR163019_c6
   MNXM1 + 2 MNXM10 + MNXM1094296 → H2O + 2 MNXM8 + MNXM1091955  (cytosol_6)
   Genes: HLX48_RS10955

17553. MNXR163016_c6
   MNXM1091955 + MNXM1094297 → H2O + MNXM107 + MNXM1091744  (cytosol_6)
   Genes: none (spontaneous)

17554. MNXR101983_c6
   7 MNXM1 + 6 MNXM169 + MNXM107 → 2 H2O + MNXM729302 + 6 MNXM178  (cytosol_6)

17555. MNXR186732_c6
   H2O + 2 MNXM178 + MNXM726624 → MNXM1 + MNXM13 + 2 MNXM169 + MNXM726268  (cytosol_6)
   Genes: HLX48_RS10370

17556. MNXR112361_c6_r
   2 MNXM1 + MNXM13 + MNXM2328 → MNXM5657  (cytosol_6)
   Genes: HLX48_RS09855

17557. MNXR112361_c6
   MNXM5657 → 2 MNXM1 + MNXM13 + MNXM2328  (cytosol_6)
   Genes: HLX48_RS09855

17558. MNXR186732_c6_r
   MNXM1 + MNXM13 + 2 MNXM169 + MNXM726268 → H2O + 2 MNXM178 + MNXM726624  (cytosol_6)
   Genes: HLX48_RS10370

17559. MNXR135089_c6_r
   MNXM727276 + MNXM23 + 2 MNXM178 → MNXM1 + MNXM1104266 + MNXM13 + 2 MNXM169  (cytosol_6)

17560. MNXR145260_c6
   MNXM1104266 + MNXM353 → MNXM727276 + MNXM739518  (cytosol_6)
   Genes: HLX48_RS09465 and HLX48_RS09470

17561. MNXR152615_c6
   MNXM727276 + MNXM725895 → MNXM740692 + MNXM4930  (cytosol_6)

17562. MNXR162555_c6
   H2O + MNXM4930 → MNXM1 + MNXM727276 + MNXM1092450  (cytosol_6)
   Genes: HLX48_RS12020

17563. MNXR154395_c6
   MNXM3 + MNXM727276 + MNXM1092450 → MNXM11 + MNXM728294 + MNXM4930  (cytosol_6)
   Genes: HLX48_RS00875

17564. MNXR145213_c6_r
   MNXM1 + MNXM11 + MNXM728294 + MNXM741222 → MNXM3 + MNXM1107769 + MNXM90878  (cytosol_6)
   Genes: HLX48_RS11095

17565. MNXR145213_c6
   MNXM3 + MNXM1107769 + MNXM90878 → MNXM1 + MNXM11 + MNXM728294 + MNXM741222  (cytosol_6)
   Genes: HLX48_RS11095

17566. MNXR145432_c6_r
   MNXM1 + MNXM11 + MNXM728294 + MNXM739507 → MNXM3 + MNXM1106761 + MNXM90880  (cytosol_6)
   Genes: HLX48_RS00825 and HLX48_RS00825 and HLX48_RS10600

17567. MNXR192686_c6
   MNXM20 + MNXM1106761 → MNXM741173 + MNXM404  (cytosol_6)
   Genes: HLX48_RS11210

17568. MNXR188585_c6
   MNXM8 + MNXM727276 + MNXM404 → MNXM10 + MNXM13 + MNXM1104535  (cytosol_6)
   Genes: HLX48_RS04555 or HLX48_RS07485 or HLX48_RS09055 and HLX48_RS09260 or HLX48_RS09265

17569. MNXR163021_c6
   MNXM1 + 2 MNXM10 + MNXM1094296 → H2O + 2 MNXM8 + MNXM1091699  (cytosol_6)
   Genes: HLX48_RS10955

17570. MNXR163017_c6
   MNXM1094297 + MNXM1091699 → H2O + MNXM107 + MNXM1091709  (cytosol_6)
   Genes: none (spontaneous)

17571. MNXR191216_c6
   2 MNXM1 + MNXM107 + MNXM5156 → H2O + MNXM1107903 + MNXM5155  (cytosol_6)
   Genes: HLX48_RS02915

17572. MNXR192000_c6
   MNXM1 + MNXM10 + 2 MNXM1107903 → H2O + MNXM8 + MNXM738430  (cytosol_6)
   Genes: HLX48_RS02990 or HLX48_RS02995

17573. MNXR145748_c6
   MNXM1 + MNXM10 + MNXM738430 → H2O + MNXM8 + MNXM739756  (cytosol_6)
   Genes: HLX48_RS09630

17574. MNXR152824_c6
   MNXM8 + MNXM1106160 → MNXM1 + MNXM10 + MNXM1104633  (cytosol_6)
   Genes: HLX48_RS04815

17575. MNXR106384_c6
   MNXM10 + 2 MNXM726712 → MNXM1 + MNXM8 + 2 MNXM726711  (cytosol_6)

17576. MNXR96483_c6
   2 H2O + MNXM1 + MNXM1243 → MNXM729302 + MNXM60 + MNXM118  (cytosol_6)
   Genes: HLX48_RS00265 or HLX48_RS05210

17577. MNXR153281_c6
   MNXM1 + MNXM738702 + MNXM361 + MNXM118 → H2O + MNXM5 + MNXM741441  (cytosol_6)
   Genes: HLX48_RS12070

17578. MNXR154809_c6
   H2O + MNXM5 + MNXM361 → 2 MNXM1 + MNXM738702 + MNXM1108206  (cytosol_6)
   Genes: HLX48_RS04615

17579. MNXR138060_c6
   MNXM3 + MNXM1108206 + MNXM732471 → MNXM1 + MNXM11 + MNXM728294 + MNXM722743  (cytosol_6)
   Genes: HLX48_RS03045

17580. MNXR145600_c6_r
   MNXM1 + MNXM11 + MNXM728294 + MNXM741324 → MNXM3 + MNXM738804 + MNXM90882  (cytosol_6)
   Genes: HLX48_RS03110

17581. MNXR152595_c6
   MNXM3 + MNXM34811 + MNXM236 → MNXM11 + MNXM728294 + MNXM733922  (cytosol_6)

17582. MNXR146001_c6_r
   MNXM1 + MNXM11 + MNXM728294 + MNXM741197 → MNXM3 + MNXM741664 + MNXM90753  (cytosol_6)
   Genes: HLX48_RS05070 and HLX48_RS05075

17583. MNXR94763_c6
   MNXM3 + MNXM3449 + MNXM1107708 → MNXM11 + MNXM728294 + MNXM2150  (cytosol_6)

17584. MNXR146137_c6_r
   2 MNXM1 + MNXM11 + MNXM728294 + MNXM732984 → MNXM3 + MNXM114 + MNXM90667  (cytosol_6)
   Genes: HLX48_RS08810

17585. MNXR192607_c6
   MNXM1105936 + MNXM114 → MNXM1 + MNXM1105762 + MNXM1105060  (cytosol_6)
   Genes: HLX48_RS08685 or HLX48_RS15025

17586. MNXR102301_c6
   2 H2O + MNXM8 + MNXM1105060 → MNXM1 + MNXM10 + MNXM741173  (cytosol_6)
   Genes: HLX48_RS08685 or HLX48_RS15025

17587. MNXR106390_c6
   MNXM3 + MNXM10 → MNXM1 + MNXM40333 + MNXM738702  (cytosol_6)
   Genes: HLX48_RS08650

17588. MNXR96880_c6
   2 MNXM1 + MNXM735438 + MNXM735625 → 2 H2O + 2 MNXM13 + MNXM351  (cytosol_6)
   Genes: HLX48_RS09190

17589. MNXR187624_c6_r
   MNXM13 + MNXM740696 + MNXM725936 → MNXM731940 + MNXM728993  (cytosol_6)
   Genes: HLX48_RS13175 or HLX48_RS00390 and HLX48_RS13270

17590. MNXR187624_c6
   MNXM731940 + MNXM728993 → MNXM13 + MNXM740696 + MNXM725936  (cytosol_6)
   Genes: HLX48_RS13175 or HLX48_RS00390 and HLX48_RS13270

17591. MNXR150752_c6
   MNXM1 + MNXM738702 + MNXM725936 → MNXM5 + MNXM741742  (cytosol_6)
   Genes: HLX48_RS00380

17592. MNXR96121_c6
   MNXM5 + MNXM2125 → MNXM1 + MNXM738702 + MNXM114087  (cytosol_6)
   Genes: HLX48_RS13150 or HLX48_RS13195

17593. MNXR96121_c6_r
   MNXM1 + MNXM738702 + MNXM114087 → MNXM5 + MNXM2125  (cytosol_6)
   Genes: HLX48_RS13150 or HLX48_RS13195

17594. MNXR104834_c6
   MNXM2125 → MNXM29 + MNXM75  (cytosol_6)
   Genes: HLX48_RS01815 or HLX48_RS11905

17595. MNXR144960_c6
   MNXM1 + MNXM29 + MNXM741247 → MNXM13 + MNXM740461  (cytosol_6)
   Genes: HLX48_RS04555

17596. MNXR144964_c6
   MNXM1103936 + MNXM740461 → MNXM729302 + MNXM1102150 + MNXM731214  (cytosol_6)
   Genes: HLX48_RS04175

17597. MNXR188445_c6
   H2O + MNXM732866 + MNXM1102150 → MNXM1103936 + MNXM959  (cytosol_6)
   Genes: HLX48_RS12440

17598. MNXR191099_c6
   MNXM3 + MNXM1103936 + MNXM39 → MNXM40333 + MNXM9 + MNXM1102376  (cytosol_6)
   Genes: HLX48_RS04160

17599. MNXR190625_c6
   MNXM1103365 + MNXM1102376 → MNXM1103936 + MNXM1104518  (cytosol_6)
   Genes: HLX48_RS01135

17600. MNXR157527_c6
   MNXM1103936 + MNXM1093006 → MNXM729302 + MNXM1102150 + MNXM1093007  (cytosol_6)
   Genes: HLX48_RS05030

17601. MNXR157528_c6
   MNXM8 + MNXM1093007 → MNXM1 + MNXM10 + MNXM1093008  (cytosol_6)
   Genes: HLX48_RS04555 and HLX48_RS05030

17602. MNXR157526_c6
   MNXM1 + MNXM29 + MNXM1093008 → MNXM13 + MNXM1093006  (cytosol_6)
   Genes: HLX48_RS05030

17603. MNXR157528_c6_r
   MNXM1 + MNXM10 + MNXM1093008 → MNXM8 + MNXM1093007  (cytosol_6)
   Genes: HLX48_RS04555 and HLX48_RS05030

17604. MNXR190573_c6
   MNXM8 + MNXM727276 + MNXM664 → MNXM1 + MNXM10 + MNXM1104266 + MNXM75  (cytosol_6)
   Genes: HLX48_RS06515 or HLX48_RS14650

17605. MNXR99876_c6
   MNXM1 + MNXM10 + MNXM77 → MNXM8 + MNXM66  (cytosol_6)
   Genes: HLX48_RS05920

17606. MNXR99854_c6
   MNXM726234 + MNXM66 → MNXM740692 + MNXM1103432  (cytosol_6)
   Genes: HLX48_RS00385 or HLX48_RS03455

17607. MNXR135724_c6
   MNXM1 + MNXM1103432 + MNXM726235 → MNXM90509 + MNXM740696  (cytosol_6)
   Genes: HLX48_RS09380

17608. MNXR152849_c6
   MNXM1104266 + MNXM740696 → MNXM727276 + MNXM727677  (cytosol_6)
   Genes: HLX48_RS00875 or HLX48_RS02405 or HLX48_RS04335 or HLX48_RS05570 or HLX48_RS13270

17609. MNXR190103_c6
   MNXM727276 + MNXM1104695 → MNXM1104266 + MNXM1092836  (cytosol_6)
   Genes: HLX48_RS05680

17610. MNXR188245_c6
   MNXM1104266 + MNXM1653 → MNXM26 + MNXM1103616  (cytosol_6)
   Genes: (HLX48_RS05225 and HLX48_RS05230) or (HLX48_RS05225 and HLX48_RS07155)

17611. MNXR190571_c6
   MNXM3 + MNXM727276 + MNXM26 → MNXM11 + MNXM728294 + MNXM1104266  (cytosol_6)
   Genes: HLX48_RS00945 or HLX48_RS03435 or HLX48_RS04830

17612. MNXR188277_c6
   H2O + MNXM1104266 + MNXM732866 → MNXM1 + MNXM727276 + MNXM730929  (cytosol_6)
   Genes: HLX48_RS01510

17613. MNXR155392_c6
   H2O + MNXM1 + MNXM761 → MNXM729302 + MNXM158  (cytosol_6)
   Genes: HLX48_RS13315

17614. MNXR100024_c6
   MNXM3 + MNXM729302 + MNXM741173 → MNXM1 + MNXM40333 + MNXM9 + MNXM37  (cytosol_6)
   Genes: HLX48_RS14445

17615. MNXR153278_c6
   MNXM1 + MNXM741441 → MNXM13 + MNXM124  (cytosol_6)
   Genes: HLX48_RS12075

17616. MNXR157740_c6
   MNXM3 + MNXM741173 + MNXM124 → MNXM1 + MNXM40333 + MNXM9 + MNXM1093038  (cytosol_6)

17617. MNXR157739_c6
   H2O + MNXM735438 + MNXM1093038 → MNXM732620 + MNXM350 + MNXM1378  (cytosol_6)
   Genes: HLX48_RS04200

17618. MNXR100113_c6
   H2O + MNXM5 + MNXM1378 → 2 MNXM1 + MNXM738702 + MNXM1406  (cytosol_6)
   Genes: HLX48_RS04220 or HLX48_RS08190

17619. MNXR100114_c6
   H2O + MNXM1406 → MNXM192 + MNXM741173  (cytosol_6)
   Genes: HLX48_RS02285 or HLX48_RS04205 or HLX48_RS10945

17620. MNXR95186_c6
   MNXM192 + MNXM20 → MNXM172 + MNXM741173  (cytosol_6)
   Genes: HLX48_RS01470 or HLX48_RS01655 or HLX48_RS08610 or HLX48_RS08760

17621. MNXR104540_c6
   H2O + MNXM8 + MNXM172 → 2 MNXM1 + MNXM10 + MNXM25  (cytosol_6)
   Genes: HLX48_RS01130 or HLX48_RS01590 or HLX48_RS04615 or HLX48_RS08905

17622. MNXR152952_c6
   2 MNXM1 + MNXM10 + MNXM144 → H2O + MNXM8 + MNXM736082  (cytosol_6)
   Genes: HLX48_RS01130 or HLX48_RS01630 or HLX48_RS01780 or HLX48_RS04010 or HLX48_RS04220 or HLX48_RS04615 or HLX48_RS04805 or HLX48_RS08190 or HLX48_RS08755 or HLX48_RS08905 or HLX48_RS12920

17623. MNXR152952_c6_r
   H2O + MNXM8 + MNXM736082 → 2 MNXM1 + MNXM10 + MNXM144  (cytosol_6)
   Genes: HLX48_RS01130 or HLX48_RS01630 or HLX48_RS01780 or HLX48_RS04010 or HLX48_RS04220 or HLX48_RS04615 or HLX48_RS04805 or HLX48_RS08190 or HLX48_RS08755 or HLX48_RS08905 or HLX48_RS12920

17624. MNXR102303_c6
   2 MNXM1 + MNXM10 + MNXM1105060 → MNXM8 + MNXM114  (cytosol_6)
   Genes: HLX48_RS09480

17625. MNXR137689_c6
   MNXM114 + MNXM232 → MNXM1 + MNXM191 + MNXM1105060  (cytosol_6)
   Genes: HLX48_RS15025

17626. MNXR102302_c6
   2 MNXM1 + MNXM738702 + MNXM1105060 → MNXM5 + MNXM114  (cytosol_6)
   Genes: HLX48_RS09480

17627. MNXR106886_c6
   MNXM114 → MNXM162989  (cytosol_6)
   Genes: HLX48_RS01760

17628. MNXR107807_c6
   MNXM735438 + MNXM162989 → MNXM1 + MNXM732620 + MNXM957  (cytosol_6)
   Genes: HLX48_RS06930

17629. MNXR155472_c6
   H2O + MNXM1 + MNXM1092497 → MNXM421 + MNXM331  (cytosol_6)

17630. MNXR100288_c6
   MNXM331 → MNXM741173  (cytosol_6)
   Genes: HLX48_RS06665

17631. MNXR157559_c6
   MNXM3 + MNXM943 + MNXM741173 → MNXM1 + MNXM40333 + MNXM9 + MNXM1093024  (cytosol_6)
   Genes: HLX48_RS04195

17632. MNXR157558_c6
   H2O + MNXM735438 + MNXM1093024 → MNXM729302 + MNXM732620 + MNXM1093035  (cytosol_6)
   Genes: HLX48_RS04200

17633. MNXR157557_c6
   H2O + MNXM8 + MNXM1093035 → 2 MNXM1 + MNXM10 + MNXM1093031  (cytosol_6)
   Genes: HLX48_RS04220

17634. MNXR157556_c6
   H2O + MNXM1093031 → MNXM792 + MNXM741173  (cytosol_6)
   Genes: HLX48_RS02285 or HLX48_RS04205 or HLX48_RS10945

17635. MNXR157563_c6
   MNXM3 + MNXM741173 + MNXM350 → MNXM1 + MNXM40333 + MNXM9 + MNXM1093023  (cytosol_6)
   Genes: HLX48_RS04195

17636. MNXR157562_c6
   H2O + MNXM735438 + MNXM1093023 → MNXM729302 + MNXM732620 + MNXM1093032  (cytosol_6)

17637. MNXR157561_c6
   H2O + MNXM8 + MNXM1093032 → 2 MNXM1 + MNXM10 + MNXM1093026  (cytosol_6)
   Genes: HLX48_RS04220

17638. MNXR157560_c6
   H2O + MNXM1093026 → MNXM741173 + MNXM144  (cytosol_6)
   Genes: HLX48_RS02285 or HLX48_RS04205 or HLX48_RS10945

17639. MNXR102345_c6
   MNXM3 + MNXM144 + MNXM593 → MNXM1 + MNXM11 + MNXM728294 + MNXM734864  (cytosol_6)
   Genes: HLX48_RS12445

17640. MNXR146418_c6_r
   2 MNXM1 + MNXM11 + MNXM728294 + MNXM741353 → MNXM3 + MNXM737787 + MNXM91028  (cytosol_6)
   Genes: HLX48_RS09885

17641. MNXR94774_c6
   MNXM3 + MNXM108 + MNXM34740 → MNXM11 + MNXM728294 + MNXM734041  (cytosol_6)

17642. MNXR146548_c6_r
   2 MNXM1 + MNXM11 + MNXM728294 + MNXM741236 → MNXM3 + MNXM142 + MNXM90883  (cytosol_6)
   Genes: HLX48_RS05095

17643. MNXR101251_c6
   MNXM3 + MNXM142 → MNXM1 + MNXM40333 + MNXM1492  (cytosol_6)
   Genes: HLX48_RS01180 or HLX48_RS09275

17644. MNXR103332_c6
   H2O + MNXM1492 → MNXM9 + MNXM142  (cytosol_6)

17645. MNXR104600_c6
   MNXM142 + MNXM1094062 → MNXM737787 + MNXM1492  (cytosol_6)
   Genes: HLX48_RS13605

17646. MNXR104843_c6
   MNXM1 + MNXM1492 → MNXM13 + MNXM1697  (cytosol_6)
   Genes: HLX48_RS00995

17647. MNXR190579_c6
   MNXM3 + MNXM877 + MNXM1697 → MNXM1 + MNXM40333 + MNXM9 + MNXM1104880  (cytosol_6)
   Genes: HLX48_RS00990

17648. MNXR97076_c6
   H2O + MNXM1 + MNXM625 → MNXM729302 + MNXM935  (cytosol_6)
   Genes: HLX48_RS07395

17649. MNXR188487_c6
   MNXM3 + MNXM729302 + MNXM1103300 → MNXM1 + MNXM11 + MNXM728294 + MNXM8  (cytosol_6)
   Genes: HLX48_RS13130

17650. MNXR146738_c6_r
   MNXM1 + MNXM11 + MNXM728294 + MNXM741267 → MNXM3 + MNXM199 + MNXM90885  (cytosol_6)
   Genes: HLX48_RS10600 or HLX48_RS11220

17651. MNXR96230_c6
   MNXM20 + MNXM199 → MNXM741173 + MNXM732866  (cytosol_6)
   Genes: HLX48_RS11210

17652. MNXR188587_c6
   MNXM8 + MNXM727276 + MNXM732866 → MNXM10 + MNXM13 + MNXM1104531  (cytosol_6)
   Genes: HLX48_RS01460 or HLX48_RS04555

17653. MNXR100682_c6
   MNXM1 + MNXM10 + MNXM475 → MNXM8 + MNXM732052  (cytosol_6)
   Genes: HLX48_RS01920

17654. MNXR100329_c6
   MNXM3 + MNXM732052 → MNXM1 + MNXM40333 + MNXM275  (cytosol_6)
   Genes: HLX48_RS01550

17655. MNXR190874_c6
   MNXM1 + MNXM529 → MNXM13 + MNXM1106164  (cytosol_6)
   Genes: HLX48_RS06970 or HLX48_RS12870

17656. MNXR101254_c6
   MNXM1106164 → MNXM1865  (cytosol_6)
   Genes: HLX48_RS01515

17657. MNXR101254_c6_r
   MNXM1865 → MNXM1106164  (cytosol_6)
   Genes: HLX48_RS01515

17658. MNXR188327_c6
   MNXM1 + MNXM1106164 → MNXM943 + MNXM13  (cytosol_6)

17659. MNXR146630_c6
   MNXM3 + MNXM1106164 + MNXM741612 → MNXM1 + MNXM40333 + MNXM9 + MNXM739165  (cytosol_6)
   Genes: HLX48_RS04930

17660. MNXR190876_c6
   MNXM1 + MNXM90509 + MNXM1103718 → MNXM11 + MNXM4507  (cytosol_6)
   Genes: HLX48_RS13230

17661. MNXR108458_c6_r
   MNXM1 + MNXM11 + MNXM92324 → MNXM1103553 + MNXM92760  (cytosol_6)
   Genes: HLX48_RS10870 or HLX48_RS13800

17662. MNXR189646_c6
   H2O + MNXM1103553 → MNXM1 + MNXM397 + MNXM39  (cytosol_6)
   Genes: HLX48_RS01120

17663. MNXR153302_c6
   MNXM1 + MNXM1103718 + MNXM737414 → MNXM11 + MNXM736328  (cytosol_6)
   Genes: HLX48_RS13230

17664. MNXR153042_c6_r
   MNXM1 + MNXM11 + MNXM728294 + MNXM730168 → MNXM3 + MNXM1108206 + MNXM90752  (cytosol_6)
   Genes: HLX48_RS08280

17665. MNXR96085_c6
   MNXM3 + MNXM1108206 → MNXM40333 + MNXM1177  (cytosol_6)
   Genes: HLX48_RS01335

17666. MNXR96039_c6
   MNXM1 + MNXM738702 + MNXM1177 → MNXM9 + MNXM5 + MNXM361  (cytosol_6)
   Genes: HLX48_RS00860

17667. MNXR100735_c6
   MNXM1 + MNXM10 + MNXM361 → MNXM8 + MNXM353  (cytosol_6)
   Genes: HLX48_RS10855

17668. MNXR100737_c6
   MNXM3 + MNXM353 → MNXM1 + MNXM40333 + MNXM1334  (cytosol_6)
   Genes: HLX48_RS03920

17669. MNXR104846_c6
   H2O + MNXM1334 → MNXM9 + MNXM142  (cytosol_6)
   Genes: HLX48_RS10860

17670. MNXR104833_c6
   MNXM142 → MNXM29 + MNXM75  (cytosol_6)
   Genes: HLX48_RS01815 or HLX48_RS11905

17671. MNXR188141_c6
   MNXM8 + MNXM29 + MNXM1103936 → MNXM729302 + MNXM10 + MNXM13 + MNXM1102150  (cytosol_6)
   Genes: (HLX48_RS04175 and HLX48_RS04555) or (HLX48_RS05035 and HLX48_RS07190) or (HLX48_RS05035 and HLX48_RS07090 and HLX48_RS07190) or (HLX48_RS05035 and HLX48_RS07190 and HLX48_RS09055) or (HLX48_RS05035 and HLX48_RS09055 and HLX48_RS09695)

17672. MNXR152292_c6
   MNXM1 + MNXM10 + MNXM730235 → MNXM8 + MNXM1106144  (cytosol_6)
   Genes: HLX48_RS02885

17673. MNXR152292_c6_r
   MNXM8 + MNXM1106144 → MNXM1 + MNXM10 + MNXM730235  (cytosol_6)
   Genes: HLX48_RS02885

17674. MNXR107282_c6
   MNXM10 + MNXM1218 → MNXM8 + MNXM734080  (cytosol_6)
   Genes: HLX48_RS09975 or HLX48_RS14840

17675. MNXR97898_c6
   MNXM734080 → H2O + MNXM649  (cytosol_6)
   Genes: HLX48_RS04075

17676. MNXR153443_c6
   MNXM649 → MNXM23 + MNXM739945  (cytosol_6)
   Genes: HLX48_RS10715

17677. MNXR145925_c6
   MNXM1 + MNXM23 + MNXM1024 → MNXM13 + MNXM730606  (cytosol_6)
   Genes: HLX48_RS03480

17678. MNXR145929_c6
   MNXM727276 + MNXM730606 → MNXM1104266 + MNXM1277  (cytosol_6)

17679. MNXR188301_c6
   23 MNXM1 + 16 MNXM738702 + MNXM1104266 + 8 MNXM1106093 → 7 H2O + 16 MNXM5 + MNXM236 + 9 MNXM727276 + 8 MNXM13  (cytosol_6)
   Genes: HLX48_RS04725 or (HLX48_RS04725 and HLX48_RS14270)

17680. MNXR94776_c6
   MNXM3 + MNXM236 + MNXM729358 → MNXM11 + MNXM728294 + MNXM737492  (cytosol_6)

17681. MNXR145486_c6_r
   MNXM1 + MNXM11 + MNXM728294 + MNXM741246 → MNXM3 + MNXM1106164 + MNXM90881  (cytosol_6)
   Genes: HLX48_RS11020

17682. MNXR145486_c6
   MNXM3 + MNXM1106164 + MNXM90881 → MNXM1 + MNXM11 + MNXM728294 + MNXM741246  (cytosol_6)
   Genes: HLX48_RS11020

17683. MNXR136150_c6_r
   MNXM1 + MNXM11 + MNXM728294 + MNXM18743 → MNXM3 + MNXM727276 + MNXM8601  (cytosol_6)
   Genes: HLX48_RS00875 or HLX48_RS02405 or HLX48_RS04335 or HLX48_RS05570

17684. MNXR94777_c6
   MNXM3 + MNXM1107708 + MNXM3455 → MNXM11 + MNXM728294 + MNXM731815  (cytosol_6)

17685. MNXR136151_c6_r
   MNXM1 + MNXM11 + MNXM728294 + MNXM16086 → MNXM3 + MNXM727276 + MNXM8600  (cytosol_6)
   Genes: HLX48_RS00875 or HLX48_RS02405 or HLX48_RS04335 or HLX48_RS05570

17686. MNXR154158_c6
   MNXM3 + MNXM1108175 → MNXM1 + MNXM40333 + MNXM1103987  (cytosol_6)

17687. MNXR153304_c6
   MNXM1 + MNXM90512 + MNXM1103718 → MNXM11 + MNXM736325  (cytosol_6)
   Genes: HLX48_RS13230

17688. MNXR136152_c6_r
   MNXM1 + MNXM11 + MNXM728294 + MNXM18744 → MNXM3 + MNXM727276 + MNXM8602  (cytosol_6)
   Genes: HLX48_RS00875 or HLX48_RS02405 or HLX48_RS04335 or HLX48_RS05570

17689. MNXR95143_c6
   MNXM3 + MNXM740692 + MNXM1107900 → MNXM89949 + MNXM11 + MNXM728294  (cytosol_6)
   Genes: HLX48_RS00385

17690. MNXR190476_c6_r
   MNXM11 + MNXM3196 → MNXM1104453 + MNXM1156  (cytosol_6)

17691. MNXR145113_c6
   MNXM1104453 + MNXM733114 → MNXM11 + MNXM1101285  (cytosol_6)
   Genes: HLX48_RS00210 or HLX48_RS00215 or HLX48_RS04340

17692. MNXR188121_c6
   MNXM1 + MNXM1101285 + MNXM286 → MNXM1103285 + MNXM735047  (cytosol_6)
   Genes: HLX48_RS02515

17693. MNXR146320_c6
   MNXM1103285 + MNXM741334 → H2O + MNXM729076 + MNXM436  (cytosol_6)
   Genes: HLX48_RS00465 or HLX48_RS08530 or HLX48_RS09875 or HLX48_RS12990 or (HLX48_RS00470 and HLX48_RS00475)

17694. MNXR96118_c6
   MNXM3 + MNXM436 → MNXM40333 + MNXM344  (cytosol_6)
   Genes: HLX48_RS03470 or HLX48_RS11120

17695. MNXR145803_c6
   H2O + MNXM344 → MNXM1 + MNXM11 + MNXM736654  (cytosol_6)
   Genes: HLX48_RS00695 or HLX48_RS05005

17696. MNXR146535_c6_r
   MNXM11 + MNXM5574 → MNXM1104453 + MNXM740930  (cytosol_6)

17697. MNXR145269_c6
   MNXM732487 + MNXM1104453 → MNXM11 + MNXM1101868  (cytosol_6)
   Genes: HLX48_RS00215 or HLX48_RS04340

17698. MNXR188247_c6
   H2O + MNXM1101868 → MNXM1104518  (cytosol_6)
   Genes: HLX48_RS01135

17699. MNXR190625_c6_r
   MNXM1103936 + MNXM1104518 → MNXM1103365 + MNXM1102376  (cytosol_6)
   Genes: HLX48_RS01135

17700. MNXR191095_c6
   H2O + MNXM1102376 → MNXM1 + MNXM1103936 + MNXM39  (cytosol_6)
   Genes: HLX48_RS02610 or HLX48_RS11880

17701. MNXR188117_c6
   MNXM1103936 + MNXM737787 → H2O + MNXM29 + MNXM1102150  (cytosol_6)
   Genes: HLX48_RS06920 or HLX48_RS11905

17702. MNXR188456_c6
   MNXM5 + MNXM1102150 → MNXM738702 + MNXM511  (cytosol_6)
   Genes: HLX48_RS04160 or HLX48_RS06905

17703. MNXR188454_c6
   H2O + MNXM511 → MNXM1 + MNXM1102376  (cytosol_6)
   Genes: HLX48_RS04160 or HLX48_RS06905

17704. MNXR139056_c6
   MNXM3 + MNXM741173 + MNXM1102376 → MNXM1 + MNXM40333 + MNXM9 + MNXM33047  (cytosol_6)
   Genes: HLX48_RS11845

17705. MNXR190200_c6
   MNXM1 + MNXM1103718 + MNXM731668 → MNXM11 + MNXM1104403  (cytosol_6)
   Genes: HLX48_RS13230

17706. MNXR145988_c6
   MNXM66 + MNXM1104403 → MNXM1 + MNXM1103302 + MNXM734044  (cytosol_6)
   Genes: HLX48_RS13985

17707. MNXR190870_c6
   MNXM3 + MNXM1103302 → MNXM40333 + MNXM1102191  (cytosol_6)
   Genes: HLX48_RS03160

17708. MNXR146330_c6
   MNXM1102191 + MNXM741333 → H2O + MNXM411 + MNXM729075  (cytosol_6)
   Genes: HLX48_RS00475 or (HLX48_RS00470 and HLX48_RS00475) or (HLX48_RS00475 and HLX48_RS03035) or (HLX48_RS00475 and HLX48_RS07145) or (HLX48_RS00470 and HLX48_RS00475 and HLX48_RS03035) or (HLX48_RS00470 and HLX48_RS00475 and HLX48_RS07145)

17709. MNXR97053_c6_r
   MNXM40333 + MNXM411 → MNXM3 + MNXM266  (cytosol_6)
   Genes: HLX48_RS03160

17710. MNXR97053_c6
   MNXM3 + MNXM266 → MNXM40333 + MNXM411  (cytosol_6)
   Genes: HLX48_RS03160

17711. MNXR146314_c6
   MNXM40333 + MNXM741334 → H2O + MNXM729076 + MNXM735047  (cytosol_6)
   Genes: HLX48_RS00465 or HLX48_RS08530 or HLX48_RS09875 or HLX48_RS12990 or (HLX48_RS00470 and HLX48_RS00475)

17712. MNXR146526_c6
   MNXM1 + MNXM738702 + MNXM729076 → MNXM5 + MNXM741334  (cytosol_6)
   Genes: HLX48_RS08530 or HLX48_RS11570 or HLX48_RS12990 or (HLX48_RS08530 and HLX48_RS11570) or (HLX48_RS09875 and HLX48_RS11570)

17713. MNXR96238_c6
   H2O + MNXM5 + MNXM457 → 2 MNXM1 + MNXM738702 + MNXM289  (cytosol_6)
   Genes: HLX48_RS04010 or HLX48_RS04805

17714. MNXR153308_c6
   MNXM1 + MNXM90510 + MNXM1103718 → MNXM11 + MNXM736316  (cytosol_6)
   Genes: HLX48_RS13230

17715. MNXR95451_c6_r
   MNXM40333 + MNXM11 → MNXM728294 + MNXM332  (cytosol_6)
   Genes: HLX48_RS03470

17716. MNXR103069_c6
   H2O + MNXM332 → MNXM1 + MNXM9 + MNXM11  (cytosol_6)
   Genes: HLX48_RS04040 or HLX48_RS10030

17717. MNXR120102_c6_r
   2 MNXM11 + MNXM1100857 → 2 MNXM1103553 + MNXM1101269  (cytosol_6)
   Genes: HLX48_RS02555

17718. MNXR120102_c6
   2 MNXM1103553 + MNXM1101269 → 2 MNXM11 + MNXM1100857  (cytosol_6)
   Genes: HLX48_RS02555

17719. MNXR189259_c6_r
   MNXM11 + MNXM1103700 → MNXM1103718 + MNXM1104368  (cytosol_6)
   Genes: HLX48_RS02665

17720. MNXR97054_c6
   MNXM266 + MNXM1103718 → MNXM1102191 + MNXM411  (cytosol_6)
   Genes: HLX48_RS03470

17721. MNXR146329_c6
   MNXM741334 + MNXM1102191 → H2O + MNXM411 + MNXM729079  (cytosol_6)
   Genes: HLX48_RS00470 and HLX48_RS00475

17722. MNXR97054_c6_r
   MNXM1102191 + MNXM411 → MNXM266 + MNXM1103718  (cytosol_6)
   Genes: HLX48_RS03470

17723. MNXR153310_c6
   MNXM1 + MNXM1103718 + MNXM737489 → MNXM11 + MNXM736453  (cytosol_6)
   Genes: HLX48_RS13230

17724. MNXR114873_c6_r
   MNXM11 + MNXM11740 → MNXM1103553 + MNXM1104368  (cytosol_6)
   Genes: HLX48_RS02555

17725. MNXR188167_c6
   3 H2O + MNXM1103553 → 2 MNXM1 + MNXM11 + MNXM39 + MNXM1103734  (cytosol_6)
   Genes: HLX48_RS13010

17726. MNXR189560_c6
   H2O + MNXM1 + MNXM1103734 → MNXM729302 + MNXM1532  (cytosol_6)

17727. MNXR96486_c6
   2 MNXM3 + MNXM729302 + MNXM60 → 2 MNXM1 + 2 MNXM40333 + MNXM9 + MNXM138  (cytosol_6)
   Genes: HLX48_RS14225 and HLX48_RS14230

17728. MNXR102137_c6
   MNXM741175 + MNXM138 → MNXM1 + MNXM9 + MNXM732471  (cytosol_6)
   Genes: HLX48_RS03030

17729. MNXR153312_c6
   MNXM1 + MNXM1103718 + MNXM90511 → MNXM11 + MNXM736319  (cytosol_6)
   Genes: HLX48_RS13230

17730. MNXR102596_c6
   MNXM66 + MNXM736319 → MNXM1 + MNXM1103302 + MNXM5269  (cytosol_6)
   Genes: HLX48_RS13985

17731. MNXR188531_c6
   H2O + MNXM1103302 → MNXM9 + MNXM1104207  (cytosol_6)
   Genes: HLX48_RS04040

17732. MNXR190858_c6
   H2O + MNXM1104207 → MNXM1108051 + MNXM761  (cytosol_6)
   Genes: HLX48_RS08300

17733. MNXR190872_c6
   MNXM1102072 + MNXM761 → MNXM1 + MNXM1102167 + MNXM3509  (cytosol_6)

17734. MNXR146291_c6
   MNXM1 + MNXM1102167 + MNXM1107699 → MNXM1102072 + MNXM739987  (cytosol_6)
   Genes: HLX48_RS14295

17735. MNXR190674_c6
   MNXM1102072 + MNXM2178 → MNXM1 + MNXM1102167 + MNXM509  (cytosol_6)
   Genes: HLX48_RS10180

17736. MNXR190872_c6_r
   MNXM1 + MNXM1102167 + MNXM3509 → MNXM1102072 + MNXM761  (cytosol_6)

17737. MNXR138149_c6
   MNXM1102072 + MNXM1020 + MNXM1107418 → MNXM1 + MNXM1103313 + MNXM738804 + MNXM304  (cytosol_6)
   Genes: HLX48_RS01095

17738. MNXR152705_c6
   H2O + MNXM1103313 → MNXM168 + MNXM736136  (cytosol_6)
   Genes: HLX48_RS06915

17739. MNXR122271_c6_r
   MNXM1 + MNXM1103313 + MNXM738804 + MNXM1100966 + MNXM8975 → MNXM1103553 + MNXM1102072 + MNXM36  (cytosol_6)
   Genes: HLX48_RS02580

17740. MNXR190830_c6
   2 MNXM1102072 + MNXM735625 → 2 MNXM1103313 + 2 MNXM13 + 2 MNXM738804 + MNXM351  (cytosol_6)
   Genes: HLX48_RS09600

17741. MNXR146109_c6
   1.5 MNXM735438 + MNXM351 → 3 H2O + MNXM1108136  (cytosol_6)
   Genes: HLX48_RS04145 or HLX48_RS05885 or HLX48_RS06940

17742. MNXR99471_c6
   MNXM1108136 + MNXM726711 → 2 MNXM1 + MNXM249  (cytosol_6)
   Genes: HLX48_RS09010

17743. MNXR190283_c6
   H2O + MNXM1 + MNXM1103718 → MNXM729302 + MNXM1101474  (cytosol_6)
   Genes: HLX48_RS00085

17744. MNXR190850_c6
   MNXM3 + H2O + MNXM37 + MNXM1101474 → 2 MNXM1 + MNXM40333 + MNXM9 + MNXM741173 + MNXM1103718  (cytosol_6)
   Genes: HLX48_RS01290

17745. MNXR153215_c6
   MNXM1 + MNXM1103718 + MNXM730435 → MNXM11 + MNXM730948  (cytosol_6)
   Genes: HLX48_RS04055

17746. MNXR153163_c6
   MNXM3 + MNXM730948 → MNXM1 + MNXM40333 + MNXM1641  (cytosol_6)
   Genes: HLX48_RS12585

17747. MNXR188381_c6
   MNXM1641 → MNXM1103302 + MNXM1168  (cytosol_6)
   Genes: HLX48_RS04050

17748. MNXR190816_c6
   H2O + MNXM1103302 → MNXM1104056 + MNXM761  (cytosol_6)
   Genes: HLX48_RS05045

17749. MNXR189826_c6
   MNXM3 + MNXM1104056 → MNXM1 + MNXM728294 + MNXM1104453  (cytosol_6)
   Genes: HLX48_RS12580

17750. MNXR188491_c6
   MNXM1 + MNXM1104453 + MNXM274 → MNXM11 + MNXM1108016  (cytosol_6)
   Genes: HLX48_RS04645

17751. MNXR101979_c6
   MNXM1108016 + MNXM1531 → MNXM1 + MNXM274 + MNXM1224  (cytosol_6)
   Genes: HLX48_RS00980

17752. MNXR101979_c6_r
   MNXM1 + MNXM274 + MNXM1224 → MNXM1108016 + MNXM1531  (cytosol_6)
   Genes: HLX48_RS00980

17753. MNXR191146_c6
   MNXM1108016 + MNXM1105099 → MNXM1 + MNXM274 + MNXM7577  (cytosol_6)
   Genes: HLX48_RS00980

17754. MNXR134418_c6
   MNXM1 + MNXM738702 + MNXM807 → MNXM5 + MNXM480  (cytosol_6)
   Genes: HLX48_RS14220

17755. MNXR188900_c6
   H2O + MNXM1104774 + MNXM480 → MNXM727276 + MNXM1563  (cytosol_6)
   Genes: HLX48_RS11530

17756. MNXR104301_c6_r
   MNXM741173 + MNXM1563 → MNXM20 + MNXM729177  (cytosol_6)
   Genes: HLX48_RS08610 or HLX48_RS13100 or HLX48_RS13680

17757. MNXR95388_c6
   MNXM20 + MNXM817 → MNXM741173 + MNXM1062  (cytosol_6)
   Genes: HLX48_RS08610 or HLX48_RS13680

17758. MNXR95388_c6_r
   MNXM741173 + MNXM1062 → MNXM20 + MNXM817  (cytosol_6)
   Genes: HLX48_RS08610 or HLX48_RS13680

17759. MNXR190634_c6
   MNXM8 + MNXM727276 + MNXM20 → MNXM10 + MNXM1104774 + MNXM13  (cytosol_6)
   Genes: HLX48_RS09060 or (HLX48_RS09055 and HLX48_RS09060 and HLX48_RS09065)

17760. MNXR95727_c6
   MNXM1 + MNXM10 + MNXM821 → MNXM8 + MNXM6396  (cytosol_6)
   Genes: HLX48_RS03805 or HLX48_RS10810

17761. MNXR95727_c6_r
   MNXM8 + MNXM6396 → MNXM1 + MNXM10 + MNXM821  (cytosol_6)
   Genes: HLX48_RS03805 or HLX48_RS10810

17762. MNXR107871_c6
   MNXM1 + MNXM10 + MNXM1103496 → MNXM8 + MNXM716  (cytosol_6)
   Genes: HLX48_RS01130 or HLX48_RS01630 or HLX48_RS01780 or HLX48_RS04010 or HLX48_RS04220 or HLX48_RS04615 or HLX48_RS04805 or HLX48_RS08190 or HLX48_RS08755

17763. MNXR95708_c6
   MNXM8 + MNXM729800 → MNXM1 + MNXM10 + MNXM736417  (cytosol_6)
   Genes: HLX48_RS09515

17764. MNXR126204_c6
   MNXM1 + MNXM10 + MNXM1104649 → MNXM8 + MNXM1105985  (cytosol_6)
   Genes: HLX48_RS02195 or HLX48_RS04325

17765. MNXR190136_c6
   MNXM1105936 + MNXM1105985 → MNXM1105762 + MNXM1104649  (cytosol_6)

17766. MNXR190958_c6
   H2O + MNXM1104649 → MNXM1104693  (cytosol_6)
   Genes: HLX48_RS02415 or HLX48_RS04320 or HLX48_RS04835

17767. MNXR188214_c6
   MNXM8 + MNXM1104693 → MNXM1 + MNXM10 + MNXM1104585  (cytosol_6)
   Genes: HLX48_RS14270

17768. MNXR152340_c6
   MNXM1 + MNXM10 + MNXM731472 → MNXM8 + MNXM1107410  (cytosol_6)
   Genes: HLX48_RS00330

17769. MNXR140928_c6
   MNXM3 + MNXM1107671 + MNXM1107410 → MNXM1 + MNXM40333 + MNXM9 + MNXM1446  (cytosol_6)
   Genes: HLX48_RS01190

17770. MNXR146695_c6
   MNXM3 + MNXM1104679 + MNXM1446 → MNXM1 + MNXM40333 + MNXM9 + MNXM732166  (cytosol_6)
   Genes: HLX48_RS04935

17771. MNXR190914_c6
   MNXM1 + MNXM738702 + MNXM281 → MNXM5 + MNXM1103936  (cytosol_6)
   Genes: HLX48_RS07765 or HLX48_RS08560 or HLX48_RS10110

17772. MNXR162626_c6
   MNXM735438 + MNXM1103936 + MNXM300 → MNXM29 + MNXM732620 + MNXM1102150  (cytosol_6)
   Genes: HLX48_RS11885 and HLX48_RS11890 and HLX48_RS11895 and HLX48_RS11900

17773. MNXR188916_c6
   MNXM234 + MNXM1102150 → MNXM281 + MNXM257  (cytosol_6)
   Genes: HLX48_RS07760

17774. MNXR97804_c6
   MNXM3 + MNXM257 → MNXM40333 + MNXM152  (cytosol_6)
   Genes: HLX48_RS00405

17775. MNXR101937_c6
   MNXM3 + MNXM152 → MNXM40333 + MNXM394  (cytosol_6)
   Genes: HLX48_RS03470 or HLX48_RS11120

17776. MNXR97809_c6
   H2O + MNXM394 → MNXM1 + MNXM11 + MNXM257  (cytosol_6)
   Genes: HLX48_RS00355 or HLX48_RS00695 or HLX48_RS14600

17777. MNXR97405_c6
   MNXM1 + MNXM738702 + MNXM148224 → MNXM5 + MNXM1102194  (cytosol_6)
   Genes: HLX48_RS10110

17778. MNXR160669_c6
   MNXM735438 + MNXM1102194 + MNXM741664 → H2O + MNXM148224 + MNXM76  (cytosol_6)
   Genes: HLX48_RS05020

17779. MNXR104858_c6
   MNXM3 + MNXM738068 + MNXM622 + MNXM76 → H2O + MNXM1 + MNXM11 + MNXM728294 + MNXM13 + MNXM1105732 + MNXM960 + MNXM107505  (cytosol_6)
   Genes: HLX48_RS11170 or (HLX48_RS03115 and HLX48_RS14010) or (HLX48_RS03115 and HLX48_RS14005) or (HLX48_RS03115 and HLX48_RS11130 and HLX48_RS14010) or (HLX48_RS03115 and HLX48_RS11130 and HLX48_RS14005)

17780. MNXR95618_c6
   MNXM1105732 + MNXM69 → MNXM29 + MNXM23  (cytosol_6)
   Genes: HLX48_RS11130

17781. PDYXPT c6
   MNXM23 + MNXM548 → MNXM1105732 + MNXM311  (cytosol_6)
   Genes: HLX48_RS02315

17782. MNXR95865_c6
   MNXM1105732 + MNXM244 → MNXM23 + MNXM144  (cytosol_6)
   Genes: HLX48_RS04215

17783. MNXR112807_c6
   MNXM3 + MNXM144 + MNXM2583 → 2 MNXM1 + MNXM11 + MNXM728294 + MNXM735771  (cytosol_6)
   Genes: HLX48_RS12445

17784. MNXR97489_c6
   MNXM1 + MNXM738702 + MNXM936 → MNXM5 + MNXM114283  (cytosol_6)
   Genes: HLX48_RS06795

17785. MNXR112092_c6
   MNXM5 + MNXM90 → MNXM1 + MNXM738702 + MNXM457  (cytosol_6)
   Genes: HLX48_RS10810

17786. MNXR109861_c6
   MNXM1 + MNXM738702 + MNXM936 → MNXM5 + MNXM582  (cytosol_6)
   Genes: HLX48_RS06795

17787. MNXR106443_c6
   H2O + MNXM770 + MNXM5 → 2 MNXM1 + MNXM738702 + MNXM20  (cytosol_6)

17788. MNXR97779_c6
   MNXM1 + MNXM738702 + MNXM959 → MNXM5 + MNXM593  (cytosol_6)
   Genes: HLX48_RS08765 or HLX48_RS12735

17789. MNXR97797_c6
   MNXM5 + MNXM694 → MNXM1 + MNXM738702 + MNXM2124  (cytosol_6)
   Genes: HLX48_RS13195

17790. MNXR153413_c6
   MNXM1 + MNXM738702 + MNXM622 → MNXM5 + MNXM730435  (cytosol_6)
   Genes: HLX48_RS13235

17791. MNXR191105_c6
   MNXM5 + MNXM1105856 → MNXM1 + MNXM738702 + MNXM1104491  (cytosol_6)
   Genes: HLX48_RS10725

17792. MNXR188641_c6
   H2O + MNXM1104491 → MNXM1 + MNXM734080  (cytosol_6)
   Genes: HLX48_RS10720

17793. MNXR99417_c6
   2 MNXM1 + MNXM738702 + MNXM726234 + MNXM731937 → H2O + MNXM5 + MNXM740692 + MNXM13 + MNXM162426  (cytosol_6)
   Genes: HLX48_RS08515

17794. MNXR95560_c6
   MNXM162426 + MNXM91053 → MNXM740692 + MNXM90512  (cytosol_6)
   Genes: HLX48_RS13385

17795. MNXR95146_c6
   MNXM3 + MNXM740692 + MNXM402 → MNXM11 + MNXM728294 + MNXM726234  (cytosol_6)
   Genes: HLX48_RS00385

17796. MNXR99087_c6
   H2O + MNXM726234 → MNXM1 + MNXM740692 + MNXM402  (cytosol_6)
   Genes: HLX48_RS07820

17797. MNXR99561_c6
   4 MNXM1 + MNXM735438 + 4 MNXM726711 → 2 H2O + 4 MNXM726712  (cytosol_6)
   Genes: HLX48_RS03865

17798. MNXR99586_c6
   2 MNXM1 + 2 MNXM1107902 + 2 MNXM732007 → H2O + 2 MNXM726712 + MNXM738430 + 2 MNXM147396  (cytosol_6)
   Genes: none (spontaneous)

17799. MNXR99587_c6
   MNXM726711 + MNXM147396 → MNXM732007  (cytosol_6)
   Genes: HLX48_RS02825

17800. MNXR192654_c6
   MNXM1 + MNXM738702 + MNXM1105927 → MNXM5 + MNXM1107623  (cytosol_6)
   Genes: HLX48_RS02145 or HLX48_RS10045 or HLX48_RS10105 or HLX48_RS13760

17801. MNXR152155_c6
   MNXM1107623 + 2 MNXM730514 → 2 MNXM1 + MNXM1105927 + 2 MNXM726711 + 2 MNXM90827  (cytosol_6)
   Genes: HLX48_RS00550 or HLX48_RS10105

17802. MNXR97400_c6
   MNXM1 + MNXM738702 + MNXM617 → MNXM5 + MNXM281  (cytosol_6)
   Genes: HLX48_RS07765

17803. MNXR97399_c6
   MNXM8 + MNXM281 → MNXM1 + MNXM10 + MNXM617  (cytosol_6)
   Genes: HLX48_RS10110

17804. MNXR108139_c6
   MNXM1 + MNXM10 + MNXM1370 → H2O + MNXM8 + MNXM736332  (cytosol_6)
   Genes: HLX48_RS10105

17805. MNXR95732_c6
   H2O + MNXM8 + MNXM736417 → 2 MNXM1 + MNXM10 + MNXM39  (cytosol_6)
   Genes: HLX48_RS01630 or HLX48_RS08850

17806. MNXR134417_c6
   MNXM1 + MNXM10 + MNXM1137652 → H2O + MNXM8 + MNXM480  (cytosol_6)
   Genes: HLX48_RS14220

17807. MNXR152946_c6
   H2O + MNXM8 + MNXM473 → 2 MNXM1 + MNXM10 + MNXM737265  (cytosol_6)
   Genes: HLX48_RS01630 or HLX48_RS04010 or HLX48_RS04700

17808. MNXR109547_c6
   2 MNXM1 + MNXM10 + MNXM114185 → MNXM8 + MNXM722  (cytosol_6)
   Genes: HLX48_RS05520

17809. MNXR95744_c6
   H2O + MNXM8 + MNXM518 → 2 MNXM1 + MNXM10 + MNXM383  (cytosol_6)
   Genes: HLX48_RS01630 or HLX48_RS04700 or HLX48_RS06090 or HLX48_RS14925

17810. MNXR134584_c6
   MNXM10 + MNXM735438 + MNXM1094294 → H2O + MNXM8 + MNXM736072  (cytosol_6)
   Genes: HLX48_RS02225 or HLX48_RS08215 or HLX48_RS08965

17811. MNXR146558_c6
   MNXM1 + MNXM223 + MNXM736072 → H2O + MNXM509 + MNXM1094294  (cytosol_6)
   Genes: HLX48_RS12055 and HLX48_RS11445 or HLX48_RS11455

17812. MNXR146558_c6_r
   H2O + MNXM509 + MNXM1094294 → MNXM1 + MNXM223 + MNXM736072  (cytosol_6)
   Genes: HLX48_RS12055 and HLX48_RS11445 or HLX48_RS11455

17813. MNXR153595_c6
   MNXM1 + MNXM1091982 → H2O + MNXM511  (cytosol_6)
   Genes: HLX48_RS09695

17814. MNXR188456_c6_r
   MNXM738702 + MNXM511 → MNXM5 + MNXM1102150  (cytosol_6)
   Genes: HLX48_RS04160 or HLX48_RS06905

17815. MNXR188458_c6
   MNXM8 + MNXM1102150 → MNXM10 + MNXM511  (cytosol_6)

17816. MNXR100555_c6
   MNXM1 + MNXM10 + MNXM1105939 → MNXM8 + MNXM1104364  (cytosol_6)
   Genes: HLX48_RS02410 and HLX48_RS05685

17817. MNXR100554_c6
   MNXM1104364 → MNXM1105939 + MNXM1108018  (cytosol_6)
   Genes: HLX48_RS04835

17818. MNXR100555_c6_r
   MNXM10 + MNXM1105939 → 4 MNXM1 + MNXM8 + MNXM1104364  (cytosol_6)
   Genes: HLX48_RS05685

17819. MNXR97357_c6_r
   MNXM1104364 → H2O + MNXM739676  (cytosol_6)
   Genes: HLX48_RS04835